One subsystem of Skeletal Muscle ['T3(81437)'] (ACabbia/tissueModels-distance), a genome-scale metabolic model of an organism or community that the file does not name: 623 reactions and 145 genes (part 2 of 4).
The model file names no subsystems; reactions are grouped by the subsystem or pathway that their identifiers have in BiGG, VMH, KEGG or MetaCyc, so a group may be only a fragment of its pathway.

142. Y+LAT2 Utilized transport
   glycine [extracellular space] + sodium(1+) [extracellular space] + L-valine [cytoplasm] => glycine [cytoplasm] + sodium(1+) [cytoplasm] + L-valine [extracellular space]
   Genes: HGNC:11064

143. Y+LAT2 Utilized transport
   glycine [cytoplasm] + sodium(1+) [extracellular space] + L-threonine [extracellular space] => glycine [extracellular space] + sodium(1+) [cytoplasm] + L-threonine [cytoplasm]
   Genes: HGNC:11064

144. Y+LAT2 Utilized transport
   glycine [extracellular space] + sodium(1+) [extracellular space] + L-threonine [cytoplasm] => glycine [cytoplasm] + sodium(1+) [cytoplasm] + L-threonine [extracellular space]
   Genes: HGNC:11064

145. Y+LAT2 Utilized transport
   glycine [cytoplasm] + L-homoserine [extracellular space] + sodium(1+) [extracellular space] => glycine [extracellular space] + L-homoserine [cytoplasm] + sodium(1+) [cytoplasm]
   Genes: HGNC:11064

146. Y+LAT2 Utilized transport
   glycine [extracellular space] + L-lysinium(1+) [cytoplasm] + sodium(1+) [extracellular space] => glycine [cytoplasm] + L-lysinium(1+) [extracellular space] + sodium(1+) [cytoplasm]
   Genes: HGNC:11064

147. Y+LAT2 Utilized transport
   L-citrulline [cytoplasm] + L-lysinium(1+) [extracellular space] <=> L-citrulline [extracellular space] + L-lysinium(1+) [cytoplasm]
   Genes: HGNC:11064

148. Y+LAT2 Utilized transport
   L-citrulline [cytoplasm] + L-histidine [extracellular space] <=> L-citrulline [extracellular space] + L-histidine [cytoplasm]
   Genes: HGNC:11064

149. Y+LAT2 Utilized transport
   L-histidine [cytoplasm] + ornithine [extracellular space] <=> L-histidine [extracellular space] + ornithine [cytoplasm]
   Genes: HGNC:11064

150. Y+LAT2 Utilized transport
   glycine [extracellular space] + sodium(1+) [extracellular space] + ornithine [cytoplasm] => glycine [cytoplasm] + sodium(1+) [cytoplasm] + ornithine [extracellular space]
   Genes: HGNC:11064

151. 4-aminobutyrate reversible transport in via sodium symport (1:2)
   gamma-aminobutyric acid [extracellular space] + 2 sodium(1+) [extracellular space] <=> gamma-aminobutyric acid [cytoplasm] + 2 sodium(1+) [cytoplasm]
   Genes: HGNC:11042 or HGNC:11044 or HGNC:11045 or HGNC:11046

152. 4-aminobutyrate reversible transport in via proton symport
   gamma-aminobutyric acid [extracellular space] + H+ [extracellular space] <=> gamma-aminobutyric acid [cytoplasm] + H+ [cytoplasm]
   Genes: HGNC:18761

153. GABA transport by BGT
   gamma-aminobutyric acid [extracellular space] + chloride [extracellular space] + sodium(1+) [extracellular space] <=> gamma-aminobutyric acid [cytoplasm] + chloride [cytoplasm] + sodium(1+) [cytoplasm]
   Genes: HGNC:11045

154. K+-Cl- cotransporter (NH4+)
   chloride [extracellular space] + ammonium [extracellular space] <=> chloride [cytoplasm] + ammonium [cytoplasm]
   Genes: HGNC:10913 or HGNC:10914 or HGNC:10915

155. K+-Cl- cotransport
   chloride [extracellular space] + potassium(1+) [extracellular space] <=> chloride [cytoplasm] + potassium(1+) [cytoplasm]
   Genes: HGNC:10913 or HGNC:10914 or HGNC:10915 or HGNC:13818

156. Na+-K+-Cl- cotransport (NH4+)
   2 chloride [extracellular space] + sodium(1+) [extracellular space] + ammonium [extracellular space] <=> 2 chloride [cytoplasm] + sodium(1+) [cytoplasm] + ammonium [cytoplasm]
   Genes: HGNC:10910 or HGNC:10911

157. Na+-K+-Cl- cotransport
   2 chloride [extracellular space] + potassium(1+) [extracellular space] + sodium(1+) [extracellular space] <=> 2 chloride [cytoplasm] + potassium(1+) [cytoplasm] + sodium(1+) [cytoplasm]
   Genes: HGNC:10910 or HGNC:10911

158. sulfate transport via chloride countertransport (2:1)
   chloride [cytoplasm] + 2 sulfate [extracellular space] => chloride [extracellular space] + 2 sulfate [cytoplasm]
   Genes: HGNC:14472

159. chloride transport via oxalate countertransport (2:1)
   2 chloride [extracellular space] + oxalate(2-) [cytoplasm] => 2 chloride [cytoplasm] + oxalate(2-) [extracellular space]
   Genes: HGNC:14472

160. transport of L-OH-Proline by the apical IMINO amino acid transporters in kidney and intestine
   trans-4-hydroxy-L-proline [extracellular space] + chloride [extracellular space] + 2 sodium(1+) [extracellular space] => trans-4-hydroxy-L-proline [cytoplasm] + chloride [cytoplasm] + 2 sodium(1+) [cytoplasm]
   Genes: HGNC:29437 and HGNC:30927

161. exit of hydroxy-prloine across the basolateral surface of enterocytes
   trans-4-hydroxy-L-proline [cytoplasm] + L-alanine [extracellular space] + sodium(1+) [extracellular space] => trans-4-hydroxy-L-proline [extracellular space] + L-alanine [cytoplasm] + sodium(1+) [cytoplasm]
   Genes: HGNC:10942

162. Transport of trans-4-hydroxy-L-proline
   trans-4-hydroxy-L-proline [extracellular space] <=> trans-4-hydroxy-L-proline [mitochondrion]

163. L-ascorbate transport via proton symport
   L-ascorbate [extracellular space] + sodium(1+) [extracellular space] <=> L-ascorbate [cytoplasm] + sodium(1+) [cytoplasm]
   Genes: HGNC:10973 or HGNC:10974

164. L-ascorbate transport via facilitated diffusion
   L-ascorbate [extracellular space] <=> L-ascorbate [cytoplasm]

165. citrate transport via sodium symport
   citrate(3-) [extracellular space] + 2 sodium(1+) [extracellular space] <=> citrate(3-) [cytoplasm] + 2 sodium(1+) [cytoplasm]
   Genes: HGNC:10917

166. Active transport
   citrate(3-) [extracellular space] + H+ [extracellular space] <=> citrate(3-) [cytoplasm] + H+ [cytoplasm]

167. citrate transport via sodium symport
   citrate(3-) [extracellular space] + 4 sodium(1+) [extracellular space] <=> citrate(3-) [cytoplasm] + 4 sodium(1+) [cytoplasm]
   Genes: HGNC:23089

168. Creatine transport (sodium symport) (2:1)
   creatine [extracellular space] + 2 sodium(1+) [extracellular space] <=> creatine [cytoplasm] + 2 sodium(1+) [cytoplasm]
   Genes: HGNC:11055

169. Neurotransmitter:Sodium Symporter (NSS) TCDB:2.A.22.3.4
   creatine [cytoplasm] <=> creatine [extracellular space]
   Genes: HGNC:11055

170. fatty acid electroneutral transport
   palmitate [cytoplasm] + sodium(1+) [cytoplasm] <=> palmitate [extracellular space] + sodium(1+) [extracellular space]
   Genes: HGNC:10995 or HGNC:10997 or HGNC:10998

171. D-aspartate transport via Na, H symport and K antiport
   D-aspartate(1-) [extracellular space] + H+ [extracellular space] + potassium(1+) [cytoplasm] + 3 sodium(1+) [extracellular space] => D-aspartate(1-) [cytoplasm] + H+ [cytoplasm] + potassium(1+) [extracellular space] + 3 sodium(1+) [cytoplasm]
   Genes: HGNC:10939 or HGNC:10940 or HGNC:10941 or HGNC:10944 or HGNC:10945

172. D-aspartate transport, extracellular
   D-aspartate(1-) [cytoplasm] <=> D-aspartate(1-) [extracellular space]

173. Na+/K+ exchanging ATPase, EC 3.6.3.9
   ATP(4-) [cytoplasm] + H2O [cytoplasm] + potassium(1+) [extracellular space] + sodium(1+) [cytoplasm] => ADP(3-) [cytoplasm] + H+ [cytoplasm] + potassium(1+) [cytoplasm] + sodium(1+) [extracellular space] + phosphate [cytoplasm]
   Genes: (HGNC:14073 and HGNC:804) or (HGNC:14073 and HGNC:808) or (HGNC:799 and HGNC:804) or (HGNC:799 and HGNC:805) or (HGNC:799 and HGNC:806) or (HGNC:799 and HGNC:808) or (HGNC:800 and HGNC:804) or (HGNC:800 and HGNC:805) or (HGNC:800 and HGNC:808) or (HGNC:801 and HGNC:804) or (HGNC:801 and HGNC:805)

174. L-aspartate transport via Na, H symport and K antiport
   L-aspartate(1-) [extracellular space] + H+ [extracellular space] + potassium(1+) [cytoplasm] + 3 sodium(1+) [extracellular space] => L-aspartate(1-) [cytoplasm] + H+ [cytoplasm] + potassium(1+) [extracellular space] + 3 sodium(1+) [cytoplasm]
   Genes: HGNC:10939 or HGNC:10940 or HGNC:10941 or HGNC:10944 or HGNC:10945

175. Na+/Ca2+-K+ exchange
   calcium(2+) [extracellular space] + potassium(1+) [extracellular space] + 4 sodium(1+) [cytoplasm] <=> calcium(2+) [cytoplasm] + potassium(1+) [cytoplasm] + 4 sodium(1+) [extracellular space]
   Genes: HGNC:10975 or HGNC:10976 or HGNC:10977 or HGNC:10978

176. Ca ATPase
   ATP(4-) [cytoplasm] + calcium(2+) [cytoplasm] + H2O [cytoplasm] => ADP(3-) [cytoplasm] + calcium(2+) [extracellular space] + H+ [extracellular space] + phosphate [cytoplasm]
   Genes: HGNC:814 or HGNC:815 or HGNC:816 or HGNC:817

177. Glutamate transport via Na, H symport and K antiport
   L-glutamate(1-) [extracellular space] + H+ [extracellular space] + potassium(1+) [cytoplasm] + 3 sodium(1+) [extracellular space] => L-glutamate(1-) [cytoplasm] + H+ [cytoplasm] + potassium(1+) [extracellular space] + 3 sodium(1+) [cytoplasm]
   Genes: HGNC:10939 or HGNC:10940 or HGNC:10941 or HGNC:10944 or HGNC:10945

178. L-cystine/L-glutamate exchanger
   L-cystine [extracellular space] + L-glutamate(1-) [cytoplasm] => L-cystine [cytoplasm] + L-glutamate(1-) [extracellular space]
   Genes: HGNC:11026 and HGNC:11059

179. glutamate intake by system ASCT-1 transporter
   L-glutamate(1-) [extracellular space] + sodium(1+) [extracellular space] + L-proline [cytoplasm] => L-glutamate(1-) [cytoplasm] + sodium(1+) [cytoplasm] + L-proline [extracellular space]
   Genes: HGNC:10942

180. L-glutamate secretion via secretory vesicle (ATP driven), EC 3.6.3.21
   ATP(4-) [cytoplasm] + L-glutamate(1-) [cytoplasm] + H2O [cytoplasm] => ADP(3-) [cytoplasm] + L-glutamate(1-) [extracellular space] + H+ [cytoplasm] + phosphate [cytoplasm]
   Genes: HGNC:16703 or HGNC:16704 or HGNC:20151

181. Orotate-Glutamate Antiport
   L-glutamate(1-) [cytoplasm] + orotate [extracellular space] <=> L-glutamate(1-) [extracellular space] + orotate [cytoplasm]
   Genes: HGNC:10971

182. Postulated transport reaction
   orotate [extracellular space] <=> orotate [cytoplasm]

183. fatty acid electroneutral transport
   sodium(1+) [cytoplasm] + oleate [cytoplasm] <=> sodium(1+) [extracellular space] + oleate [extracellular space]
   Genes: HGNC:10995

184. Biotin transport via sodium symport
   ATP(4-) [cytoplasm] + biotinate [extracellular space] + H2O [cytoplasm] + sodium(1+) [extracellular space] => ADP(3-) [cytoplasm] + biotinate [cytoplasm] + H+ [cytoplasm] + sodium(1+) [cytoplasm] + phosphate [cytoplasm]
   Genes: HGNC:11041

185. Biotin reversible transport via proton symport
   biotinate [extracellular space] + H+ [extracellular space] <=> biotinate [cytoplasm] + H+ [cytoplasm]
   Genes: HGNC:10922

186. fatty acid electroneutral transport
   sodium(1+) [cytoplasm] + stearate [cytoplasm] <=> sodium(1+) [extracellular space] + stearate [extracellular space]
   Genes: HGNC:10995

187. L-carnitine inward transport by Na+ symport
   (R)-carnitine [extracellular space] + sodium(1+) [extracellular space] => (R)-carnitine [cytoplasm] + sodium(1+) [cytoplasm]
   Genes: HGNC:10969

188. L-carnitine reversible transport
   (R)-carnitine [extracellular space] <=> (R)-carnitine [cytoplasm]
   Genes: HGNC:10969

189. fatty acid electroneutral transport
   arachidate [cytoplasm] + sodium(1+) [cytoplasm] <=> arachidate [extracellular space] + sodium(1+) [extracellular space]
   Genes: HGNC:10999

190. arachidate transport by FAT
   arachidate [extracellular space] => arachidate [cytoplasm]

191. fatty acid electroneutral transport
   all-cis-docosa-7,10,13,16-tetraenoic acid [cytoplasm] + sodium(1+) [cytoplasm] <=> all-cis-docosa-7,10,13,16-tetraenoic acid [extracellular space] + sodium(1+) [extracellular space]
   Genes: HGNC:10996 or HGNC:10999

192. fatty acid transport via diffusion
   all-cis-docosa-7,10,13,16-tetraenoic acid [extracellular space] <=> all-cis-docosa-7,10,13,16-tetraenoic acid [cytoplasm]

193. fatty acid electroneutral transport
   (4Z,7Z,10Z,13Z,16Z,19Z)-docosahexaenoate [cytoplasm] + sodium(1+) [cytoplasm] <=> (4Z,7Z,10Z,13Z,16Z,19Z)-docosahexaenoate [extracellular space] + sodium(1+) [extracellular space]
   Genes: HGNC:10996 or HGNC:10999

194. fatty acid transport via diffusion
   (4Z,7Z,10Z,13Z,16Z,19Z)-docosahexaenoate [extracellular space] <=> (4Z,7Z,10Z,13Z,16Z,19Z)-docosahexaenoate [cytoplasm]

195. fatty acid electroneutral transport
   lignocerate [cytoplasm] + sodium(1+) [cytoplasm] <=> lignocerate [extracellular space] + sodium(1+) [extracellular space]
   Genes: HGNC:10996 or HGNC:10999

196. lignocerate transport by FATP
   ATP(4-) [cytoplasm] + coenzyme A(4-) [cytoplasm] + lignocerate [extracellular space] => AMP(2-) [cytoplasm] + diphosphate(3-) [cytoplasm] + tetracosanoyl-CoA(4-) [cytoplasm]
   Genes: HGNC:10995 or HGNC:10996

197. fatty acid electroneutral transport
   sodium(1+) [cytoplasm] + (15Z)-tetracosenoate [cytoplasm] <=> sodium(1+) [extracellular space] + (15Z)-tetracosenoate [extracellular space]
   Genes: HGNC:10996 or HGNC:10999

198. D-fructose transport  via sodium cotransport
   D-fructose [extracellular space] + sodium(1+) [extracellular space] <=> D-fructose [cytoplasm] + sodium(1+) [cytoplasm]
   Genes: HGNC:22146 or HGNC:23155

199. D-fructose transport in via uniport
   D-fructose [extracellular space] <=> D-fructose [cytoplasm]
   Genes: HGNC:11006 or HGNC:11010 or HGNC:13445 or HGNC:13812 or HGNC:14239

200. galactose transport via sodium symport
   D-galactose [extracellular space] + sodium(1+) [extracellular space] <=> D-galactose [cytoplasm] + sodium(1+) [cytoplasm]
   Genes: HGNC:11037 or HGNC:22146 or HGNC:23155

201. galactose transport (uniport)
   D-galactose [extracellular space] <=> D-galactose [cytoplasm]
   Genes: HGNC:11005 or HGNC:11006 or HGNC:11007 or HGNC:13444 or HGNC:13812

202. D-galactose transport  via proton symport
   D-galactose [extracellular space] + 2 H+ [extracellular space] <=> D-galactose [cytoplasm] + 2 H+ [cytoplasm]
   Genes: HGNC:11036

203. glucose transport via sodium symport
   D-glucopyranose [extracellular space] + sodium(1+) [extracellular space] <=> D-glucopyranose [cytoplasm] + sodium(1+) [cytoplasm]
   Genes: HGNC:11037 or HGNC:11038 or HGNC:22146 or HGNC:23091 or HGNC:23155 or HGNC:28750

204. D-glucose transport in via proton symport
   D-glucopyranose [extracellular space] + 2 H+ [extracellular space] <=> D-glucopyranose [cytoplasm] + 2 H+ [cytoplasm]
   Genes: HGNC:11036

205. inositol transport via sodium symport
   myo-inositol [extracellular space] + sodium(1+) [extracellular space] <=> myo-inositol [cytoplasm] + sodium(1+) [cytoplasm]
   Genes: HGNC:11038

206. D-mannose transport via sodium cotransport
   D-mannose [extracellular space] + sodium(1+) [extracellular space] <=> D-mannose [cytoplasm] + sodium(1+) [cytoplasm]
   Genes: HGNC:22146 or HGNC:23155

207. mannose transport (uniport)
   D-mannose [extracellular space] <=> D-mannose [cytoplasm]
   Genes: HGNC:11005 or HGNC:11006 or HGNC:11007

208. sodium transport (uniport)
   sodium(1+) [extracellular space] <=> sodium(1+) [cytoplasm]
   Genes: HGNC:11036 or HGNC:11038 or HGNC:11040

209. Norepinephrine reversible transport in via sodium symport (1:2)
   2 sodium(1+) [extracellular space] + noradrenaline [extracellular space] <=> 2 sodium(1+) [cytoplasm] + noradrenaline [cytoplasm]
   Genes: HGNC:11048 or HGNC:11049

210. sulfate transport via sodium symport
   2 sodium(1+) [extracellular space] + sulfate [extracellular space] <=> 2 sodium(1+) [cytoplasm] + sulfate [cytoplasm]
   Genes: HGNC:15827

211. succinate transport via sodium symport
   2 sodium(1+) [extracellular space] + succinate(2-) [extracellular space] <=> 2 sodium(1+) [cytoplasm] + succinate(2-) [cytoplasm]
   Genes: HGNC:10917

212. taurine transport (sodium symport) (2:1)
   2 sodium(1+) [extracellular space] + taurine [extracellular space] <=> 2 sodium(1+) [cytoplasm] + taurine [cytoplasm]
   Genes: HGNC:11052

213. Active transport
   sodium(1+) [extracellular space] + pantothenic acid [extracellular space] <=> sodium(1+) [cytoplasm] + pantothenic acid [cytoplasm]

214. bicarbonate transport (Na/HCO3 cotransport)
   hydrogencarbonate [extracellular space] + sodium(1+) [extracellular space] <=> hydrogencarbonate [cytoplasm] + sodium(1+) [cytoplasm]
   Genes: HGNC:11033

215. bilirubin beta-diglucuronide transport via bicarbonate countertransport
   bis(beta-glucosyluronate)bilirubin [extracellular space] + hydrogencarbonate [cytoplasm] <=> bis(beta-glucosyluronate)bilirubin [cytoplasm] + hydrogencarbonate [extracellular space]
   Genes: HGNC:10959

216. bilirubin beta-diglucuronide transport MDR
   ATP(4-) [cytoplasm] + bis(beta-glucosyluronate)bilirubin [cytoplasm] + H2O [cytoplasm] => ADP(3-) [cytoplasm] + bis(beta-glucosyluronate)bilirubin [extracellular space] + H+ [cytoplasm] + phosphate [cytoplasm]
   Genes: HGNC:51 or HGNC:53 or HGNC:54

217. Organic anion transporter 5 Utilized transport
   bis(beta-glucosyluronate)bilirubin [extracellular space] <=> bis(beta-glucosyluronate)bilirubin [cytoplasm]
   Genes: HGNC:18057

218. bilirubin monoglucuronide transport via bicarbonate countertransport
   mono(glucosyluronic acid)bilirubin(2-) [extracellular space] + hydrogencarbonate [cytoplasm] <=> mono(glucosyluronic acid)bilirubin(2-) [cytoplasm] + hydrogencarbonate [extracellular space]
   Genes: HGNC:10959 or HGNC:10961

219. bilirubin monoglucuronide transport MDR
   ATP(4-) [cytoplasm] + mono(glucosyluronic acid)bilirubin(2-) [cytoplasm] + H2O [cytoplasm] => ADP(3-) [cytoplasm] + mono(glucosyluronic acid)bilirubin(2-) [extracellular space] + H+ [cytoplasm] + phosphate [cytoplasm]
   Genes: HGNC:51

220. Organic anion transporter 5 Utilized transport
   mono(glucosyluronic acid)bilirubin(2-) [extracellular space] <=> mono(glucosyluronic acid)bilirubin(2-) [cytoplasm]
   Genes: HGNC:18057

221. bilirubin transport via bicarbonate countertransport
   bilirubin(2-) [extracellular space] + hydrogencarbonate [cytoplasm] <=> bilirubin(2-) [cytoplasm] + hydrogencarbonate [extracellular space]
   Genes: HGNC:10959

222. estradiol glucuronide transport via bicarbonate countertransport
   17beta-estradiol 3-glucosiduronic acid [extracellular space] + hydrogencarbonate [cytoplasm] <=> 17beta-estradiol 3-glucosiduronic acid [cytoplasm] + hydrogencarbonate [extracellular space]
   Genes: HGNC:10953 or HGNC:10956 or HGNC:10959 or HGNC:10961 or HGNC:13819

223. estrone 3-sulfate transport via bicarbonate countertransport
   estrone 3-sulfate(1-) [extracellular space] + hydrogencarbonate [cytoplasm] <=> estrone 3-sulfate(1-) [cytoplasm] + hydrogencarbonate [extracellular space]
   Genes: HGNC:10952 or HGNC:10953 or HGNC:10956 or HGNC:10959 or HGNC:10961 or HGNC:10962 or HGNC:13819

224. Organic anion transporter 5 Utilized transport
   estrone 3-sulfate(1-) [extracellular space] <=> estrone 3-sulfate(1-) [cytoplasm]
   Genes: HGNC:18057

225. glycocholate transport via bicarbonate countertransport
   glycocholate [extracellular space] + hydrogencarbonate [cytoplasm] <=> glycocholate [cytoplasm] + hydrogencarbonate [extracellular space]
   Genes: HGNC:10956 or HGNC:10959 or HGNC:10961

226. bile acid intracellular transport
   glycocholate [extracellular space] <=> glycocholate [cytoplasm]

227. leukotriene C4 transport via bicarbonate countertransport
   hydrogencarbonate [cytoplasm] + leukotriene C4(2-) [extracellular space] <=> hydrogencarbonate [extracellular space] + leukotriene C4(2-) [cytoplasm]
   Genes: HGNC:10959 or HGNC:10961

228. prostaglandin transport via bicarbonate countertransport
   hydrogencarbonate [cytoplasm] + prostaglandin E2(1-) [extracellular space] <=> hydrogencarbonate [extracellular space] + prostaglandin E2(1-) [cytoplasm]
   Genes: HGNC:10952 or HGNC:10953 or HGNC:10955 or HGNC:10956

229. taurocholate transport via bicarbonate countertransport
   hydrogencarbonate [cytoplasm] + taurocholate [extracellular space] <=> hydrogencarbonate [extracellular space] + taurocholate [cytoplasm]
   Genes: HGNC:10953 or HGNC:10956 or HGNC:10959 or HGNC:10961

230. Resistance-Nodulation-Cell Division (RND) TCDB:2.A.60.1.14
   taurolithocholic acid sulfate(2-) [extracellular space] + glutathionyl-leuc4 [cytoplasm] + hydrogencarbonate [cytoplasm] <=> taurolithocholic acid sulfate(2-) [cytoplasm] + glutathionyl-leuc4 [extracellular space] + hydrogencarbonate [extracellular space]
   Genes: HGNC:10956

231. Resistance-Nodulation-Cell Division (RND) TCDB:2.A.60.1.14
   taurolithocholic acid sulfate(2-) [extracellular space] + S-glutathionyl-ethacrynic-acid [cytoplasm] + hydrogencarbonate [cytoplasm] <=> taurolithocholic acid sulfate(2-) [cytoplasm] + S-glutathionyl-ethacrynic-acid [extracellular space] + hydrogencarbonate [extracellular space]
   Genes: HGNC:10956

232. Resistance-Nodulation-Cell Division (RND) TCDB:2.A.60.1.5
   S-glutathionyl-ethacrynic-acid [cytoplasm] + hydrogencarbonate [cytoplasm] + leukotriene A4(1-) [extracellular space] <=> S-glutathionyl-ethacrynic-acid [extracellular space] + hydrogencarbonate [extracellular space] + leukotriene A4(1-) [cytoplasm]
   Genes: HGNC:10959

233. Resistance-Nodulation-Cell Division (RND) TCDB:2.A.60.1.5
   S-glutathionyl-ethacrynic-acid [cytoplasm] + hydrogencarbonate [cytoplasm] + leukotriene B4(1-) [extracellular space] <=> S-glutathionyl-ethacrynic-acid [extracellular space] + hydrogencarbonate [extracellular space] + leukotriene B4(1-) [cytoplasm]
   Genes: HGNC:10959

234. Resistance-Nodulation-Cell Division (RND) TCDB:2.A.60.1.14
   S-glutathionyl-ethacrynic-acid [extracellular space] + hydrogencarbonate [extracellular space] + histaminium [cytoplasm] <=> S-glutathionyl-ethacrynic-acid [cytoplasm] + hydrogencarbonate [cytoplasm] + histaminium [extracellular space]
   Genes: HGNC:10956

235. ATP-binding Cassette (ABC) TCDB:3.A.1.208.15
   S-glutathionyl-ethacrynic-acid [cytoplasm] + ATP(4-) [cytoplasm] + H2O [cytoplasm] => S-glutathionyl-ethacrynic-acid [extracellular space] + ADP(3-) [cytoplasm] + H+ [cytoplasm] + phosphate [cytoplasm]
   Genes: HGNC:56

236. Resistance-Nodulation-Cell Division (RND) TCDB:2.A.60.1.14
   S-glutathionyl-ethacrynic-acid [extracellular space] + dopaminium(1+) [cytoplasm] + hydrogencarbonate [extracellular space] <=> S-glutathionyl-ethacrynic-acid [cytoplasm] + dopaminium(1+) [extracellular space] + hydrogencarbonate [cytoplasm]
   Genes: HGNC:10956

237. Dopamine uniport
   dopaminium(1+) [extracellular space] <=> dopaminium(1+) [cytoplasm]
   Genes: HGNC:10966 or HGNC:10967 or HGNC:10969

238. Resistance-Nodulation-Cell Division (RND) TCDB:2.A.60.1.14
   dopaminium(1+) [extracellular space] + glutathionate(1-) [cytoplasm] + hydrogencarbonate [cytoplasm] <=> dopaminium(1+) [cytoplasm] + glutathionate(1-) [extracellular space] + hydrogencarbonate [extracellular space]
   Genes: HGNC:10956

239. Resistance-Nodulation-Cell Division (RND) TCDB:2.A.60.1.14
   glutathionyl-leuc4 [extracellular space] + dopaminium(1+) [cytoplasm] + hydrogencarbonate [extracellular space] <=> glutathionyl-leuc4 [cytoplasm] + dopaminium(1+) [extracellular space] + hydrogencarbonate [cytoplasm]
   Genes: HGNC:10956

240. ATP-binding Cassette (ABC) TCDB:3.A.1.208.15
   glutathionyl-leuc4 [cytoplasm] + ATP(4-) [cytoplasm] + H2O [cytoplasm] => glutathionyl-leuc4 [extracellular space] + ADP(3-) [cytoplasm] + H+ [cytoplasm] + phosphate [cytoplasm]
   Genes: HGNC:56

241. Resistance-Nodulation-Cell Division (RND) TCDB:2.A.60.1.14
   glutathionyl-leuc4 [cytoplasm] + hydrogencarbonate [cytoplasm] + prostaglandin E2(1-) [extracellular space] <=> glutathionyl-leuc4 [extracellular space] + hydrogencarbonate [extracellular space] + prostaglandin E2(1-) [cytoplasm]
   Genes: HGNC:10956

242. Resistance-Nodulation-Cell Division (RND) TCDB:2.A.60.1.5
   glutathionyl-leuc4 [cytoplasm] + hydrogencarbonate [cytoplasm] + prostaglandin F2alpha(1-) [extracellular space] <=> glutathionyl-leuc4 [extracellular space] + hydrogencarbonate [extracellular space] + prostaglandin F2alpha(1-) [cytoplasm]
   Genes: HGNC:10959

243. Resistance-Nodulation-Cell Division (RND) TCDB:2.A.60.1.14
   glutathionyl-leuc4 [extracellular space] + hydrogencarbonate [extracellular space] + histaminium [cytoplasm] <=> glutathionyl-leuc4 [cytoplasm] + hydrogencarbonate [cytoplasm] + histaminium [extracellular space]
   Genes: HGNC:10956

244. Resistance-Nodulation-Cell Division (RND) TCDB:2.A.60.1.5
   glutathionate(1-) [cytoplasm] + hydrogencarbonate [cytoplasm] + leukotriene C4(2-) [extracellular space] <=> glutathionate(1-) [extracellular space] + hydrogencarbonate [extracellular space] + leukotriene C4(2-) [cytoplasm]
   Genes: HGNC:10959

245. Resistance-Nodulation-Cell Division (RND) TCDB:2.A.60.1.14
   glutathionate(1-) [cytoplasm] + hydrogencarbonate [cytoplasm] + histaminium [extracellular space] <=> glutathionate(1-) [extracellular space] + hydrogencarbonate [extracellular space] + histaminium [cytoplasm]
   Genes: HGNC:10956

246. Resistance-Nodulation-Cell Division (RND) TCDB:2.A.60.1.14
   S-(2,4-dinitrophenyl)glutathione [extracellular space] + hydrogencarbonate [extracellular space] + histaminium [cytoplasm] <=> S-(2,4-dinitrophenyl)glutathione [cytoplasm] + hydrogencarbonate [cytoplasm] + histaminium [extracellular space]
   Genes: HGNC:10956

247. ATP-binding Cassette (ABC) TCDB:3.A.1.208.15
   S-(2,4-dinitrophenyl)glutathione [cytoplasm] + ATP(4-) [cytoplasm] + H2O [cytoplasm] => S-(2,4-dinitrophenyl)glutathione [extracellular space] + ADP(3-) [cytoplasm] + H+ [cytoplasm] + phosphate [cytoplasm]
   Genes: HGNC:56

248. Resistance-Nodulation-Cell Division (RND) TCDB:2.A.60.1.14
   S-(2,4-dinitrophenyl)glutathione [extracellular space] + dopaminium(1+) [cytoplasm] + hydrogencarbonate [extracellular space] <=> S-(2,4-dinitrophenyl)glutathione [cytoplasm] + dopaminium(1+) [extracellular space] + hydrogencarbonate [cytoplasm]
   Genes: HGNC:10956

249. folate transport by OATP
   folic acid [extracellular space] + hydrogencarbonate [cytoplasm] <=> folic acid [cytoplasm] + hydrogencarbonate [extracellular space]
   Genes: HGNC:10956 or HGNC:10959

250. folate transport via anion exchange
   folic acid [extracellular space] + H2O [cytoplasm] <=> folic acid [cytoplasm] + H2O [extracellular space]
   Genes: HGNC:10937

251. folate transport by ABCA11
   ATP(4-) [cytoplasm] + folic acid [cytoplasm] + H2O [cytoplasm] => ADP(3-) [cytoplasm] + folic acid [extracellular space] + H+ [cytoplasm] + phosphate [cytoplasm]
   Genes: HGNC:14639 or HGNC:45 or HGNC:51 or HGNC:53 or HGNC:55 or HGNC:56 or HGNC:74

252. Histamine uniport
   histaminium [extracellular space] <=> histaminium [cytoplasm]
   Genes: HGNC:10966 or HGNC:10967 or HGNC:10969

253. Organic anion transporter 5 Utilized transport
   leukotriene C4(2-) [extracellular space] <=> leukotriene C4(2-) [cytoplasm]
   Genes: HGNC:18057

254. prostaglandin uniport
   prostaglandin F2alpha(1-) [extracellular space] <=> prostaglandin F2alpha(1-) [cytoplasm]
   Genes: HGNC:10966 or HGNC:10966 or HGNC:10963

255. prostaglandin uniport
   prostaglandin E2(1-) [extracellular space] <=> prostaglandin E2(1-) [cytoplasm]
   Genes: HGNC:10966 or HGNC:10966 or HGNC:10963

256. leukotriene B4 transport
   leukotriene B4(1-) [extracellular space] <=> leukotriene B4(1-) [cytoplasm]
   Genes: HGNC:18057

257. leukotriene A4 transport
   leukotriene A4(1-) [extracellular space] <=> leukotriene A4(1-) [cytoplasm]
   Genes: HGNC:18057

258. bile acid intracellular transport
   taurocholate [extracellular space] <=> taurocholate [cytoplasm]

259. phosphate transport in/out via Na+ symporter
   1.5 sodium(1+) [extracellular space] + phosphate [extracellular space] <=> 1.5 sodium(1+) [cytoplasm] + phosphate [cytoplasm]
   Genes: HGNC:10946 or HGNC:10947

260. Transport of 5-oxoprolinate
   5-oxoprolinate [extracellular space] + 2 sodium(1+) [extracellular space] <=> 5-oxoprolinate [cytoplasm] + 2 sodium(1+) [cytoplasm]

261. nicotinate transport by SMCT1
   sodium(1+) [extracellular space] + nicotinic acid [extracellular space] <=> sodium(1+) [cytoplasm] + nicotinic acid [cytoplasm]
   Genes: HGNC:19119

262. release of pantothenate across the basolatral membrane
   pantothenic acid [cytoplasm] => pantothenic acid [extracellular space]

263. Pantothenate sodium symporter  II
   ATP(4-) [cytoplasm] + H2O [cytoplasm] + sodium(1+) [extracellular space] + pantothenic acid [extracellular space] => ADP(3-) [cytoplasm] + H+ [cytoplasm] + sodium(1+) [cytoplasm] + phosphate [cytoplasm] + pantothenic acid [cytoplasm]
   Genes: HGNC:11041

264. Norepinephrine uniport
   noradrenaline [extracellular space] <=> noradrenaline [cytoplasm]
   Genes: HGNC:10967 or HGNC:10966 or HGNC:10966 or HGNC:10963

265. L-phenylalanine transport in via sodium symport
   sodium(1+) [extracellular space] + L-phenylalanine [extracellular space] => sodium(1+) [cytoplasm] + L-phenylalanine [cytoplasm]
   Genes: HGNC:11047 or HGNC:11057 or HGNC:11060 or HGNC:11061 or HGNC:13447 or HGNC:13448 or (HGNC:13557 and HGNC:27960) or HGNC:14679 or (HGNC:27960 and HGNC:29437)

266. L-phenylalanine transport via diffusion (extracellular to cytosol)
   L-phenylalanine [extracellular space] <=> L-phenylalanine [cytoplasm]
   Genes: HGNC:17027 or HGNC:23087 or HGNC:9225

267. Y+LAT2 Utilized transport
   sodium(1+) [extracellular space] + L-phenylalanine [cytoplasm] + L-serine [extracellular space] => sodium(1+) [cytoplasm] + L-phenylalanine [extracellular space] + L-serine [cytoplasm]
   Genes: HGNC:11064

268. Y+LAT2 Utilized transport
   sodium(1+) [extracellular space] + L-phenylalanine [extracellular space] + L-serine [cytoplasm] => sodium(1+) [cytoplasm] + L-phenylalanine [cytoplasm] + L-serine [extracellular space]
   Genes: HGNC:11064

269. Y+LAT2 Utilized transport
   L-methionine [extracellular space] + sodium(1+) [extracellular space] + L-phenylalanine [cytoplasm] => L-methionine [cytoplasm] + sodium(1+) [cytoplasm] + L-phenylalanine [extracellular space]
   Genes: HGNC:11064

270. Y+LAT2 Utilized transport
   L-methionine [cytoplasm] + sodium(1+) [extracellular space] + L-serine [extracellular space] => L-methionine [extracellular space] + sodium(1+) [cytoplasm] + L-serine [cytoplasm]
   Genes: HGNC:11064

271. Y+LAT2 Utilized transport
   L-methionine [extracellular space] + sodium(1+) [extracellular space] + L-serine [cytoplasm] => L-methionine [cytoplasm] + sodium(1+) [cytoplasm] + L-serine [extracellular space]
   Genes: HGNC:11064

272. Y+LAT2 Utilized transport
   L-methionine [cytoplasm] + sodium(1+) [extracellular space] + L-tryptophan [extracellular space] => L-methionine [extracellular space] + sodium(1+) [cytoplasm] + L-tryptophan [cytoplasm]
   Genes: HGNC:11064

273. Y+LAT2 Utilized transport
   L-methionine [extracellular space] + sodium(1+) [extracellular space] + L-tryptophan [cytoplasm] => L-methionine [cytoplasm] + sodium(1+) [cytoplasm] + L-tryptophan [extracellular space]
   Genes: HGNC:11064

274. Y+LAT2 Utilized transport
   L-methionine [cytoplasm] + sodium(1+) [extracellular space] + L-phenylalanine [extracellular space] => L-methionine [extracellular space] + sodium(1+) [cytoplasm] + L-phenylalanine [cytoplasm]
   Genes: HGNC:11064

275. Y+LAT2 Utilized transport
   L-methionine [extracellular space] + sodium(1+) [extracellular space] + L-tyrosine [cytoplasm] => L-methionine [cytoplasm] + sodium(1+) [cytoplasm] + L-tyrosine [extracellular space]
   Genes: HGNC:11064

276. Y+LAT2 Utilized transport
   L-methionine [cytoplasm] + sodium(1+) [extracellular space] + L-tyrosine [extracellular space] => L-methionine [extracellular space] + sodium(1+) [cytoplasm] + L-tyrosine [cytoplasm]
   Genes: HGNC:11064

277. Y+LAT2 Utilized transport
   L-leucine [cytoplasm] + L-methionine [extracellular space] + sodium(1+) [extracellular space] => L-leucine [extracellular space] + L-methionine [cytoplasm] + sodium(1+) [cytoplasm]
   Genes: HGNC:11064

278. Y+LAT2 Utilized transport
   L-leucine [extracellular space] + sodium(1+) [extracellular space] + L-serine [cytoplasm] => L-leucine [cytoplasm] + sodium(1+) [cytoplasm] + L-serine [extracellular space]
   Genes: HGNC:11064

279. Y+LAT2 Utilized transport
   L-leucine [cytoplasm] + sodium(1+) [extracellular space] + L-serine [extracellular space] => L-leucine [extracellular space] + sodium(1+) [cytoplasm] + L-serine [cytoplasm]
   Genes: HGNC:11064

280. Y+LAT2 Utilized transport
   L-leucine [extracellular space] + L-methionine [cytoplasm] + sodium(1+) [extracellular space] => L-leucine [cytoplasm] + L-methionine [extracellular space] + sodium(1+) [cytoplasm]
   Genes: HGNC:11064

281. Y+LAT2 Utilized transport
   L-leucine [cytoplasm] + sodium(1+) [extracellular space] + L-tryptophan [extracellular space] => L-leucine [extracellular space] + sodium(1+) [cytoplasm] + L-tryptophan [cytoplasm]
   Genes: HGNC:11064

282. Y+LAT2 Utilized transport
   L-leucine [extracellular space] + sodium(1+) [extracellular space] + L-tryptophan [cytoplasm] => L-leucine [cytoplasm] + sodium(1+) [cytoplasm] + L-tryptophan [extracellular space]
   Genes: HGNC:11064

283. Y+LAT2 Utilized transport
   L-leucine [cytoplasm] + sodium(1+) [extracellular space] + L-phenylalanine [extracellular space] => L-leucine [extracellular space] + sodium(1+) [cytoplasm] + L-phenylalanine [cytoplasm]
   Genes: HGNC:11064

284. Y+LAT2 Utilized transport
   L-leucine [extracellular space] + sodium(1+) [extracellular space] + L-phenylalanine [cytoplasm] => L-leucine [cytoplasm] + sodium(1+) [cytoplasm] + L-phenylalanine [extracellular space]
   Genes: HGNC:11064

285. Y+LAT2 Utilized transport
   L-leucine [cytoplasm] + sodium(1+) [extracellular space] + L-tyrosine [extracellular space] => L-leucine [extracellular space] + sodium(1+) [cytoplasm] + L-tyrosine [cytoplasm]
   Genes: HGNC:11064

286. Y+LAT2 Utilized transport
   L-leucine [extracellular space] + sodium(1+) [extracellular space] + L-tyrosine [cytoplasm] => L-leucine [cytoplasm] + sodium(1+) [cytoplasm] + L-tyrosine [extracellular space]
   Genes: HGNC:11064

Subsystem: Transport, extracellular